lane122s000515_shovill (franciscozorrilla/soil_auxo): Fatty acid synthesis
Organism: an organism or community that the file does not name
4 reactions and 10 genes.
The model file names no subsystems; reactions are grouped by the subsystem or pathway that their identifiers have in BiGG, VMH, KEGG or MetaCyc, so a group may be only a fragment of its pathway.

reaction | equation | compartment | EC | gene rule | PMID
Fatty acid biosynthesis (n-C14:1) | Dodecanoyl-ACP (n-C12:0ACP) + 2 H+ + Malonyl-[acyl-carrier protein] + NADPH => Acyl carrier protein + CO2 + H2O + NADP+ + Cis-tetradec-7-enoyl-[acyl-carrier protein] (n-C14:1) | cytosol | - | (contig00001_1509 and contig00002_68) or (contig00002_68 and contig00004_77) | -
B-ketoacyl synthetase (octadecanoate) | Acetyl-CoA + 23 H+ + 8 Malonyl CoA + 16 NADPH => 8 CO2 + 9 CoA + 7 H2O + 16 NADP+ + Octadecanoate (n-C18:0) | cytosol | 2.3.1.41 | (contig00001_1306 and contig00001_1307 and contig00002_520 and contig00005_121 and contig00007_110) or (contig00001_1306 and contig00001_1307 and contig00005_121 and contig00005_122 and contig00005_81) | -
B-ketoacyl synthetase (n-C18:1) | Acetyl-CoA + 22 H+ + 8 Malonyl CoA + 15 NADPH => 8 CO2 + 9 CoA + 7 H2O + 15 NADP+ + Octadecenoate (n-C18:1) | cytosol | - | (contig00001_1306 and contig00001_1307 and contig00002_520 and contig00005_121 and contig00007_110) or (contig00001_1306 and contig00001_1307 and contig00005_121 and contig00005_122 and contig00005_81) | -
B-ketoacyl synthetase (n-C16:1) | Acetyl-CoA + 19 H+ + 7 Malonyl CoA + 13 NADPH => 7 CO2 + 8 CoA + 6 H2O + Hexadecenoate (n-C16:1) + 13 NADP+ | cytosol | - | (contig00001_1306 and contig00001_1307 and contig00002_520 and contig00005_121 and contig00007_110) or (contig00001_1306 and contig00001_1307 and contig00005_121 and contig00005_122 and contig00005_81) | -

Genes: contig00001_1509, contig00002_68, contig00004_77, contig00001_1306, contig00001_1307, contig00002_520, contig00005_121, contig00007_110, contig00005_122, contig00005_81